One subsystem of Gut microbiome atlas model msp_0033, a genome-scale metabolic model of Bacteroides fragilis 2 (metagenomic species pangenome msp_0033): 12 reactions.
The model file names no subsystems; reactions are grouped by the subsystem or pathway that their identifiers have in BiGG, VMH, KEGG or MetaCyc, so a group may be only a fragment of its pathway.

1. ATP:D-glucose 6-phosphotransferase, EC 2.7.1.1, 2.7.1.7
   ATP + D-Mannose => ADP + D-mannose-6-phosphate  (cytosol)

2. D-Mannose 6-phosphate 1,6-phosphomutase, EC 5.4.2.8
   D-mannose-6-phosphate <=> D-Mannose1-phosphate  (cytosol)

3. GTP:alpha-D-mannose-1-phosphate guanylyltransferase, EC 2.7.7.13
   GTP + D-Mannose1-phosphate <=> PPi + GDP-mannose  (cytosol)

4. alpha-D-Glucose:NADP+ 1-oxidoreductase, EC 1.1.1.21
   NADPH + D-Glucose + H+ => NADP + Sorbitol  (cytosol)

5. L-Fuculose-1-phosphate lactaldehyde-lyase, EC 4.1.2.17
   L-Fuculose1-phosphate <=> Glycerone-phosphate + L-Lactaldehyde  (cytosol)

6. ATP:L-rhamnulose 1-phosphotransferase, EC 2.7.1.5
   ATP + L-Rhamnulose <=> ADP + L-Rhamnulose 1-phosphate  (cytosol)

7. ATP:6-deoxy-L-galactose 1-phosphotransferase, EC 2.7.1.52
   ATP + L-Fucose <=> ADP + L-Fucose 1-phosphate  (cytosol)

8. L-Fucose ketol-isomerase, EC 5.3.1.25
   L-Fucose <=> L-Fuculose  (cytosol)

9. GDP-L-fucose:NADP+ 4-oxidoreductase (3,5-epimerizing), EC 1.1.1.271
   NADPH + H+ + GDP-4-dehydro-D-rhamnose => NADP + GDP-L-fucose  (cytosol)

10. Protein-N(pai)-phosphohistidine:sugar N(pai)-phosphotransferase, EC 2.7.1.69
   H+ + D-Mannose + Protein N-pros-phosphohistidine => D-mannose-6-phosphate + Protein histidine  (cytosol)

11. Protein-N(pai)-phosphohistidine:sugar N(pai)-phosphotransferase, EC 2.7.1.69
   H+ + D-Fructose + Protein N-pros-phosphohistidine => D-fructose-1-phosphate + Protein histidine  (cytosol)

12. D-Fructose 1-phosphate D-glyceraldehyde-3-phosphate-lyase, EC 4.1.2.13
   D-fructose-1-phosphate => Glycerone-phosphate + D-Glyceraldehyde  (cytosol)

Subsystem: Fructose and mannose metabolism